One subsystem of AGORA2 Pseudomonas putida SJTE 1, a genome-scale metabolic model of Pseudomonas putida SJTE 1, version 2.01: 16 reactions and 10 genes.
Reactions are grouped by the subsystem they have in other AGORA2 strains.

reaction | equation | compartment | EC | gene rule | PMID
Cytosine Deaminase | cytosine + H2O + H+ -> Ammonium + uracil | cytoplasm | 3.5.4.1 | A210_RS13395 | -
Dihydropyrimidinase (5, 6-Dihydrouracil) | 5,6-dihydrouracil + H2O -> N-carbamoyl-beta-alaninate + H+ | cytoplasm | 3.5.2.2 | A210_RS09010 | -
B-Ureidopropionase | N-carbamoyl-beta-alaninate + H2O + 2 H+ -> beta-alanine + CO2 + Ammonium | cytoplasm | 3.5.1.6 | A210_RS09020 | -
Dihydropyrimidinase (Dihydrothymine) | 5,6-dihydrothymine + H2O -> 3-Ureidoisobutyrate + H+ | cytoplasm | 3.5.2.2 | A210_RS09010 | -
Beta-Ureidopropionase (D-3-Amino-Isobutanoate Forming) | 3-Ureidoisobutyrate + H2O + 2 H+ -> D-3-Amino-isobutanoate + CO2 + Ammonium | cytoplasm | - | A210_RS09020 | -
Dihydrothymin Dehydrogenase (NADP) | 5,6-dihydrothymine + NADP+ <-> H+ + NADPH + Thymine | cytoplasm | 1.3.1.2 | A210_RS09000 | -
Thymidine Phosphorylase | phosphate + Thymidine <-> 2-Deoxy-D-ribose 1-phosphate + Thymine | cytoplasm | 2.4.2.2, 2.4.2.4 | A210_RS03885 | -
dihydrouracil dehydrogenase (NADP) irreversible | 5,6-dihydrouracil + NADP+ -> H+ + NADPH + uracil | cytoplasm | - | A210_RS09000 | -
DUTP Diphosphatase | dUTP + H2O -> dUMP + H+ + Diphosphate | cytoplasm | 3.6.1.-, 3.6.1.23, 3.6.1.9 | A210_RS26690 | -
5-Nucleotidase (dUMP) | dUMP + H2O -> Deoxyuridine + phosphate | cytoplasm | 3.1.3.5, 3.1.3.89 | A210_RS16185 or A210_RS21850 or A210_RS21115 | -
5-Methylcytosine aminohydrolase | 5-Methylcytosine + H2O + H+ -> Ammonium + Thymine | cytoplasm | 3.5.4.1 | A210_RS13395 | -
5-Nucleotidase (dCMP) | dCMP + H2O -> Deoxycytidine + phosphate | cytoplasm | 3.1.3.5, 3.1.3.89 | A210_RS21850 or A210_RS16185 | -
5-Nucleotidase (CMP) | CMP + H2O -> Cytidine + phosphate | cytoplasm | 3.1.3.5, 3.1.3.91 | A210_RS21850 or A210_RS16185 | -
5-Nucleotidase (dTMP) | dTMP + H2O -> phosphate + Thymidine | cytoplasm | 3.1.3.35, 3.1.3.5, 3.1.3.89 | A210_RS16185 or A210_RS21850 | -
P1,P4-Bis(5-nucleosyl)-tetraphosphate nucleotidohydrolase | H2O + P1,P4-Bis(5-uridyl) tetraphosphate; UppppU <-> 2 H+ + UMP + UTP | cytoplasm | 3.6.1.17 | A210_RS01985 | -
5-Nucleotidase (UMP) | H2O + UMP -> phosphate + Uridine | cytoplasm | 3.1.3.5 | A210_RS21850 or A210_RS16185 | -

Subsystem: Pyrimidine catabolism